One subsystem of ZS_bin_9_pep (JianfengLiu1/Biohydrogen_GEMs_iMeta), a genome-scale metabolic model of an organism or community that the file does not name: 3 reactions and 3 genes.
The model file names no subsystems; reactions are grouped by the subsystem or pathway that their identifiers have in BiGG, VMH, KEGG or MetaCyc, so a group may be only a fragment of its pathway.

reaction | equation | compartment | EC | gene rule | PMID
Glycine-cleavage complex | Glycine + H+ + Lipoylprotein S2X => S Aminomethyldihydrolipoylprotein CH6NS2X + CO2 | cytosol | 1.4.4.2 | ZS_bin_9_GM001640 or ZS_bin_9_GM001660 | -
SERDA | L-Serine => 2-aminoprop-2-enoate + H2O + H+ | cytosol | - | ZS_bin_9_GM001322 | -
APDH | 2-aminoprop-2-enoate + H2O + H+ => Ammonium + Pyruvate | cytosol | - | - | -

Genes: ZS_bin_9_GM001640, ZS_bin_9_GM001660, ZS_bin_9_GM001322

Subsystem: Glycine, serine and threonine metabolism